MR1 (Unsaif/metabolic_modelling_advancements): Purine and Pyrimidine Biosynthesis
Organism: Shewanella oneidensis
23 reactions and 26 genes.
The model file names no subsystems; reactions are grouped by the subsystem or pathway that their identifiers have in BiGG, VMH, KEGG or MetaCyc, so a group may be only a fragment of its pathway.

reaction | equation | compartment | EC | gene rule | PMID
Adenylosuccinate synthase | L-Aspartate + GTP + IMP => N6-(1,2-Dicarboxyethyl)-AMP + GDP + 2 H+ + Phosphate | cytosol | 6.3.4.4 | NP_716881.1 or NP_719468.1 | -
Adenylsuccinate lyase | N6-(1,2-Dicarboxyethyl)-AMP <=> AMP + Fumarate | cytosol | 4.3.2.2 | NP_718219.1 | -
Adenylosuccinate lyase | (S)-2-[5-Amino-1-(5-phospho-D-ribosyl)imidazole-4-carboxamido]succinate <=> 5-Amino-1-(5-Phospho-D-ribosyl)imidazole-4-carboxamide + Fumarate | cytosol | 4.3.2.2 | NP_718219.1 | -
Phosphoribosylaminoimidazolecarboxamide formyltransferase | 10-Formyltetrahydrofolate + 5-Amino-1-(5-Phospho-D-ribosyl)imidazole-4-carboxamide <=> 5-Formamido-1-(5-phospho-D-ribosyl)imidazole-4-carboxamide + 5,6,7,8-Tetrahydrofolate | cytosol | 2.1.2.3 | NP_716079.1 | -
IMP cyclohydrolase | H2O + IMP <=> 5-Formamido-1-(5-phospho-D-ribosyl)imidazole-4-carboxamide | cytosol | 3.5.4.10 | NP_716079.1 | -
Phosphoribosylglycinamide formyltransferase | 10-Formyltetrahydrofolate + N1-(5-Phospho-D-ribosyl)glycinamide <=> N2-Formyl-N1-(5-phospho-D-ribosyl)glycinamide + H+ + 5,6,7,8-Tetrahydrofolate | cytosol | 2.1.2.2 | NP_718343.1 or NP_718733.1 or NP_718819.1 | -
Phosphoribosylformylglycinamidine synthase | ATP + N2-Formyl-N1-(5-phospho-D-ribosyl)glycinamide + L-Glutamine + H2O => ADP + 2-(Formamido)-N1-(5-phospho-D-ribosyl)acetamidine + L-Glutamate + H+ + Phosphate | cytosol | 6.3.5.3 | NP_718841.1 | -
Phosphoribosylaminoimidazole synthase | ATP + 2-(Formamido)-N1-(5-phospho-D-ribosyl)acetamidine => ADP + 5-amino-1-(5-phospho-D-ribosyl)imidazole + 2 H+ + Phosphate | cytosol | 6.3.3.1 | NP_718342.2 | -
Phosphoribosylaminoimidazole carboxylase | 5-amino-1-(5-phospho-D-ribosyl)imidazole + ATP + Bicarbonate => 5-phosphoribosyl-5-carboxyaminoimidazole + ADP + H+ + Phosphate | cytosol | 6.3.4.18 | NP_719102.1 | -
Phosphoribosylaminoimidazole carboxylase (mutase rxn) | 5-amino-1-(5-phospho-D-ribosyl)imidazole-4-carboxylate <=> 5-phosphoribosyl-5-carboxyaminoimidazole | cytosol | 5.4.99.18 | NP_719101.1 | -
Aspartate carbamoyltransferase | L-Aspartate + Carbamoyl phosphate => N-Carbamoyl-L-aspartate + H+ + Phosphate | cytosol | 2.1.3.2 | NP_716921.1 | -
Dihydroorotase | (S)-Dihydroorotate + H2O <=> N-Carbamoyl-L-aspartate + H+ | cytosol | 3.5.2.3 | NP_716921.1 or NP_718704.2 or NP_719235.1 | -
CTP synthase (glutamine) | ATP + L-Glutamine + H2O + UTP => ADP + CTP + L-Glutamate + 2 H+ + Phosphate | cytosol | 6.3.4.2 | NP_718994.1 | -
Dihydoorotic acid dehydrogenase (quinone8) | (S)-Dihydroorotate + Ubiquinone-8 => Orotate + Ubiquinol-8 | cytosol | - | NP_718178.1 | -
Orotate phosphoribosyltransferase | Orotidine 5'-phosphate + Diphosphate <=> Orotate + 5-Phospho-alpha-D-ribose 1-diphosphate | cytosol | 2.4.2.10 | NP_719782.1 | -
Glutamine phosphoribosyldiphosphate amidotransferase | L-Glutamine + H2O + 5-Phospho-alpha-D-ribose 1-diphosphate => L-Glutamate + Diphosphate + 5-Phospho-beta-D-ribosylamine | cytosol | 2.4.2.14 | NP_718629.1 | -
Phosphoribosylglycinamide synthase | ATP + Glycine + 5-Phospho-beta-D-ribosylamine <=> ADP + N1-(5-Phospho-D-ribosyl)glycinamide + H+ + Phosphate | cytosol | 6.3.4.13 | NP_716078.1 | -
GAR transformylase-T | ATP + Formate + N1-(5-Phospho-D-ribosyl)glycinamide => ADP + N2-Formyl-N1-(5-phospho-D-ribosyl)glycinamide + H+ + Phosphate | cytosol | 2.1.2.- | NP_718819.1 or NP_719156.2 | -
Dihydroorotic acid (menaquinone-8) | (S)-Dihydroorotate + Menaquinone 8 => Menaquinol 8 + Orotate | cytosol | - | NP_718178.1 | -
IMP dehydrogenase | H2O + IMP + Nicotinamide adenine dinucleotide => H+ + Nicotinamide adenine dinucleotide - reduced + Xanthosine 5'-phosphate | cytosol | 1.1.1.205 | NP_717825.1 or NP_718428.1 or NP_718847.1 | -
GMP synthase | ATP + L-Glutamine + H2O + Xanthosine 5'-phosphate => AMP + L-Glutamate + GMP + 2 H+ + Diphosphate | cytosol | 6.3.5.2 | NP_718846.1 | -
Orotidine-5'-phosphate decarboxylase | H+ + Orotidine 5'-phosphate => CO2 + UMP | cytosol | 4.1.1.23 | NP_717988.1 | -
Phosphoribosylaminoimidazolesuccinocarboxamide synthase | 5-amino-1-(5-phospho-D-ribosyl)imidazole-4-carboxylate + L-Aspartate + ATP => (S)-2-[5-Amino-1-(5-phospho-D-ribosyl)imidazole-4-carboxamido]succinate + ADP + H+ + Phosphate | cytosol | 6.3.2.6 | NP_719596.1 | -

Genes: NP_718219.1, NP_716881.1, NP_719468.1, NP_716079.1, NP_719102.1, NP_719101.1, NP_716921.1, NP_718994.1, NP_718178.1, NP_718704.2, NP_719235.1, NP_718343.1, NP_718733.1, NP_718819.1, NP_719156.2, NP_718629.1, NP_718846.1, NP_717825.1, NP_718428.1, NP_718847.1, NP_717988.1, NP_719782.1, NP_716078.1, NP_718342.2, NP_719596.1, NP_718841.1